TRUNC_050 (petemeng/metagenomics-best-practices): vanillin and vanillate degradation II
Organism: an organism or community that the file does not name
3 reactions and 1 gene.

1. vanillin:NAD oxidoreductase (rxn03969_c0), EC 1.2.1.67
   H2O + NAD + Vanillin → 2 H+ + NADH + Vanillate  (cytosol)
   Genes: TRUNC_050__k141_48685_4
   KEGG R05699; MetaNetX MNXR105208

2. G6PDH1 (rxn10902_c0), EC 1.2.1.67
   NAD + D-glucose-6-phosphate → H+ + NADH + 6-phospho-D-glucono-1-5-lactone  (cytosol)
   Genes: TRUNC_050__k141_48685_4
   KEGG R10520; MetaNetX MNXR99906

3. Vanillin: NAD oxidoreductase (34dhbald) (rxn12681_c0), EC 1.2.1.67
   H2O + NAD + Protocatechualdehyde ⇌ H+ + NADH + Protocatechuate  (cytosol)
   Genes: TRUNC_050__k141_48685_4